Transport, periplasmatic in Escherichia coli KTE206 (part 5 of 6)
Subsystem of AGORA2 Escherichia coli KTE206, a genome-scale metabolic model of Escherichia coli KTE206, version 2.01. It holds 1134 reactions.

reaction | equation | compartment | EC | gene rule | PMID
Menaquinone 7 secretion, periplasmatic | Menaquinone 7 [cytosol] -> Menaquinone 7 [periplasm] | several | - | - | -
Menaquinone 7 diffusion extracellular to periplasm | Menaquinone 7 [extracellular space] <-> Menaquinone 7 [periplasm] | several | - | - | -
Morphine 3-Glucuronide diffusion extracellular to periplasm | Morphine 3-Glucuronide [extracellular space] <-> Morphine 3-Glucuronide [periplasm] | several | - | - | -
Glucuronate transport in via proton symport Morphine 3-Glucuronide, periplasmatic | proton [periplasm] + Morphine 3-Glucuronide [periplasm] -> proton [cytosol] + Morphine 3-Glucuronide [cytosol] | several | - | - | -
Morphine 6-Glucuronide diffusion extracellular to periplasm | Morphine 6-Glucuronide [extracellular space] <-> Morphine 6-Glucuronide [periplasm] | several | - | - | -
Glucuronate transport in via proton symport Morphine 6-Glucuronide, periplasmatic | proton [periplasm] + Morphine 6-Glucuronide [periplasm] -> proton [cytosol] + Morphine 6-Glucuronide [cytosol] | several | - | - | -
beta-glucuronidase reaction product export Morphine, periplasmatic | Morphine [cytosol] -> Morphine [periplasm] | several | - | - | -
Morphine diffusion extracellular to periplasm | Morphine [extracellular space] <-> Morphine [periplasm] | several | - | - | -
methanesulfonate diffusion extracellular to periplasm | methanesulfonate [extracellular space] <-> methanesulfonate [periplasm] | several | - | - | -
methanesulfonate transport via ABC system (periplasm), periplasmatic | ATP [cytosol] + Water [cytosol] + methanesulfonate [periplasm] -> ADP [cytosol] + proton [cytosol] + methanesulfonate [cytosol] + hydrogenphosphate [cytosol] | several | - | - | -
Transport of Thf, Extracellular , periplasmatic | 5-Methyltetrahydrofolate [cytosol] -> 5-Methyltetrahydrofolate [periplasm] | several | - | - | -
Metronidazole Beta-D-Glucuronide diffusion extracellular to periplasm | Metronidazole Beta-D-Glucuronide [extracellular space] <-> Metronidazole Beta-D-Glucuronide [periplasm] | several | - | - | -
Glucuronate transport in via proton symport Metronidazole Beta-D-Glucuronide, periplasmatic | proton [periplasm] + Metronidazole Beta-D-Glucuronide [periplasm] -> proton [cytosol] + Metronidazole Beta-D-Glucuronide [cytosol] | several | - | - | -
beta-glucuronidase reaction product export Metronidazole, periplasmatic | Metronidazole [cytosol] -> Metronidazole [periplasm] | several | - | - | -
Metronidazole diffusion extracellular to periplasm | Metronidazole [extracellular space] <-> Metronidazole [periplasm] | several | - | - | -
Sodium diffusion extracellular to periplasm | Sodium [extracellular space] <-> Sodium [periplasm] | several | - | - | -
Nicotinic acid transport by proton symport reversible, periplasmatic | proton [cytosol] + Nicotinate [cytosol] <-> proton [periplasm] + Nicotinate [periplasm] | several | - | - | -
Nicotinate diffusion extracellular to periplasm | Nicotinate [extracellular space] <-> Nicotinate [periplasm] | several | - | - | -
Sodium Proton Antiporter (H:Na Is 1:1), periplasmatic | proton [periplasm] + Sodium [cytosol] <-> proton [cytosol] + Sodium [periplasm] | several | - | - | -
Nicotinamide transport by proton symport reversible, periplasmatic | proton [cytosol] + Nicotinamide [cytosol] <-> proton [periplasm] + Nicotinamide [periplasm] | several | - | - | -
Nicotinamide diffusion extracellular to periplasm | Nicotinamide [extracellular space] <-> Nicotinamide [periplasm] | several | - | - | -
Transport of Ammonium ion, periplasmatic | Ammonium [periplasm] <-> Ammonium [cytosol] | several | - | - | -
Ammonium diffusion extracellular to periplasm | Ammonium [extracellular space] <-> Ammonium [periplasm] | several | - | - | -
NMN diffusion extracellular to periplasm | NMN [extracellular space] <-> NMN [periplasm] | several | - | - | -
NMN permease, periplasmatic | NMN [periplasm] -> NMN [cytosol] | several | - | - | -
Nitrite diffusion extracellular to periplasm | Nitrite [extracellular space] <-> Nitrite [periplasm] | several | - | - | -
nitrite transport in via proton symport, irreversible, periplasmatic | proton [periplasm] + Nitrite [periplasm] -> proton [cytosol] + Nitrite [cytosol] | several | - | - | -
nitrate transport in via nitrite antiport, periplasmatic | Nitrite [cytosol] + Nitrate [periplasm] -> Nitrite [periplasm] + Nitrate [cytosol] | several | - | - | -
Nitrate diffusion extracellular to periplasm | Nitrate [extracellular space] <-> Nitrate [periplasm] | several | - | - | -
nitrate transport via ABC system, periplasmatic | ATP [cytosol] + Water [cytosol] + Nitrate [periplasm] -> ADP [cytosol] + proton [cytosol] + Nitrate [cytosol] + hydrogenphosphate [cytosol] | several | 3.6.3.26 | - | -
nitrate transport in via proton symport, periplasmatic | proton [periplasm] + Nitrate [periplasm] -> proton [cytosol] + Nitrate [cytosol] | several | - | - | -
Nisoldipine (M5) Glucuronide diffusion extracellular to periplasm | Nisoldipine (M5) Glucuronide [extracellular space] <-> Nisoldipine (M5) Glucuronide [periplasm] | several | - | - | -
Glucuronate transport in via proton symport Nisoldipine (M5) Glucuronide, periplasmatic | proton [periplasm] + Nisoldipine (M5) Glucuronide [periplasm] -> proton [cytosol] + Nisoldipine (M5) Glucuronide [cytosol] | several | - | - | -
beta-glucuronidase reaction product export Nisoldipine (M5), periplasmatic | Nisoldipine (M5) [cytosol] -> Nisoldipine (M5) [periplasm] | several | - | - | -
Nisoldipine (M5) diffusion extracellular to periplasm | Nisoldipine (M5) [extracellular space] <-> Nisoldipine (M5) [periplasm] | several | - | - | -
Norverapamil Glucuronide diffusion extracellular to periplasm | Norverapamil Glucuronide [extracellular space] <-> Norverapamil Glucuronide [periplasm] | several | - | - | -
Glucuronate transport in via proton symport Norverapamil Glucuronide, periplasmatic | proton [periplasm] + Norverapamil Glucuronide [periplasm] -> proton [cytosol] + Norverapamil Glucuronide [cytosol] | several | - | - | -
Norverapamil diffusion extracellular to periplasm | Norverapamil [extracellular space] <-> Norverapamil [periplasm] | several | - | - | -
N-Hydroxylated Phenacetin Glucuronide diffusion extracellular to periplasm | N-Hydroxylated Phenacetin Glucuronide [extracellular space] <-> N-Hydroxylated Phenacetin Glucuronide [periplasm] | several | - | - | -
Glucuronate transport in via proton symport N-Hydroxylated Phenacetin Glucuronide, periplasmatic | N-Hydroxylated Phenacetin Glucuronide [periplasm] + proton [periplasm] -> N-Hydroxylated Phenacetin Glucuronide [cytosol] + proton [cytosol] | several | - | - | -
beta-glucuronidase reaction product export N-Hydroxylated Phenacetin, periplasmatic | N-Hydroxylated Phenacetin [cytosol] -> N-Hydroxylated Phenacetin [periplasm] | several | - | - | -
N-Hydroxylated Phenacetin diffusion extracellular to periplasm | N-Hydroxylated Phenacetin [extracellular space] <-> N-Hydroxylated Phenacetin [periplasm] | several | - | - | -
O2 transport in via diffusion, periplasmatic | O2 [periplasm] -> O2 [cytosol] | several | - | - | -
O2 diffusion extracellular to periplasm | O2 [extracellular space] <-> O2 [periplasm] | several | - | - | -
octadecanoate (n-C18:0) diffusion extracellular to periplasm | octadecanoate (n-C18:0) [extracellular space] <-> octadecanoate (n-C18:0) [periplasm] | several | - | - | -
Octadecanoate transport via proton symport, periplasmatic | proton [periplasm] + octadecanoate (n-C18:0) [periplasm] -> proton [cytosol] + octadecanoate (n-C18:0) [cytosol] | several | - | - | -
O-Desmethylepigalantamine Glucuronide diffusion extracellular to periplasm | O-Desmethylepigalantamine Glucuronide [extracellular space] <-> O-Desmethylepigalantamine Glucuronide [periplasm] | several | - | - | -
Glucuronate transport in via proton symport O-Desmethylepigalantamine Glucuronide, periplasmatic | proton [periplasm] + O-Desmethylepigalantamine Glucuronide [periplasm] -> proton [cytosol] + O-Desmethylepigalantamine Glucuronide [cytosol] | several | - | - | -
beta-glucuronidase reaction product export O-Desmethylepigalantamine, periplasmatic | O-Desmethylepigalantamine [cytosol] -> O-Desmethylepigalantamine [periplasm] | several | - | - | -
O-Desmethylepigalantamine diffusion extracellular to periplasm | O-Desmethylepigalantamine [extracellular space] <-> O-Desmethylepigalantamine [periplasm] | several | - | - | -
O-Desmethylgalantamine Glucuronide diffusion extracellular to periplasm | O-Desmethylgalantamine Glucuronide [extracellular space] <-> O-Desmethylgalantamine Glucuronide [periplasm] | several | - | - | -
Glucuronate transport in via proton symport O-Desmethylgalantamine Glucuronide, periplasmatic | proton [periplasm] + O-Desmethylgalantamine Glucuronide [periplasm] -> proton [cytosol] + O-Desmethylgalantamine Glucuronide [cytosol] | several | - | - | -
beta-glucuronidase reaction product export O-Desmethylgalantamine, periplasmatic | O-Desmethylgalantamine [cytosol] -> O-Desmethylgalantamine [periplasm] | several | - | - | -
O-Desmethylgalantamine diffusion extracellular to periplasm | O-Desmethylgalantamine [extracellular space] <-> O-Desmethylgalantamine [periplasm] | several | - | - | -
Etravarine Monohydroxylated Glucuronide (M7) diffusion extracellular to periplasm | Etravarine Monohydroxylated Glucuronide (M7) [extracellular space] <-> Etravarine Monohydroxylated Glucuronide (M7) [periplasm] | several | - | - | -
Glucuronate transport in via proton symport Etravarine Monohydroxylated Glucuronide (M7), periplasmatic | proton [periplasm] + Etravarine Monohydroxylated Glucuronide (M7) [periplasm] -> proton [cytosol] + Etravarine Monohydroxylated Glucuronide (M7) [cytosol] | several | - | - | -
beta-glucuronidase reaction product export Etravarine Monohydroxylated (M1  M2  M3), periplasmatic | Etravarine Monohydroxylated (M1, M2, M3) [cytosol] -> Etravarine Monohydroxylated (M1, M2, M3) [periplasm] | several | - | - | -
Etravarine Monohydroxylated (M1, M2, M3) diffusion extracellular to periplasm | Etravarine Monohydroxylated (M1, M2, M3) [extracellular space] <-> Etravarine Monohydroxylated (M1, M2, M3) [periplasm] | several | - | - | -
Phenobarbital O-Glucuronide diffusion extracellular to periplasm | Phenobarbital O-Glucuronide [extracellular space] <-> Phenobarbital O-Glucuronide [periplasm] | several | - | - | -
Glucuronate transport in via proton symport Phenobarbital O-Glucuronide, periplasmatic | proton [periplasm] + Phenobarbital O-Glucuronide [periplasm] -> proton [cytosol] + Phenobarbital O-Glucuronide [cytosol] | several | - | - | -
beta-glucuronidase reaction product export P-Hydroxyphenobarbital, periplasmatic | P-Hydroxyphenobarbital [cytosol] -> P-Hydroxyphenobarbital [periplasm] | several | - | - | -
P-Hydroxyphenobarbital diffusion extracellular to periplasm | P-Hydroxyphenobarbital [extracellular space] <-> P-Hydroxyphenobarbital [periplasm] | several | - | - | -
Oxalate secretion by diffusion, periplasmatic | oxalate(2-) [cytosol] -> oxalate(2-) [periplasm] | several | - | - | -
oxalate(2-) diffusion extracellular to periplasm | oxalate(2-) [extracellular space] <-> oxalate(2-) [periplasm] | several | - | - | -
phenylacetate diffusion extracellular to periplasm | phenylacetate [extracellular space] <-> phenylacetate [periplasm] | several | - | - | -
phenylacetate transport in via proton symporter, periplasmatic | proton [periplasm] + phenylacetate [periplasm] <-> proton [cytosol] + phenylacetate [cytosol] | several | - | - | -
Lead diffusion extracellular to periplasm | Lead [extracellular space] <-> Lead [periplasm] | several | - | - | -
Lead (Pb+2) ABC transporter, periplasmatic | ATP [cytosol] + Water [cytosol] + Lead [cytosol] -> ADP [cytosol] + proton [cytosol] + Lead [periplasm] + hydrogenphosphate [cytosol] | several | - | - | -
p-Cresol diffusion extracellular to periplasm | p-Cresol [extracellular space] <-> p-Cresol [periplasm] | several | - | - | -
p-cresol transport via proton symport, periplasmatic | proton [periplasm] + p-Cresol [periplasm] <-> proton [cytosol] + p-Cresol [cytosol] | several | - | - | -
Protoheme diffusion extracellular to periplasm | Protoheme [extracellular space] <-> Protoheme [periplasm] | several | - | - | -
Heme transport via ABC system, periplasmatic | ATP [cytosol] + Water [cytosol] + Protoheme [periplasm] -> ADP [cytosol] + proton [cytosol] + Protoheme [cytosol] + hydrogenphosphate [cytosol] | several | - | - | -
L-phenylalanine diffusion extracellular to periplasm | L-phenylalanine [extracellular space] <-> L-phenylalanine [periplasm] | several | - | - | -
L-phenylalanine transport via proton symport, periplasmatic | proton [periplasm] + L-phenylalanine [periplasm] -> proton [cytosol] + L-phenylalanine [cytosol] | several | - | - | -
Transport of L-Phenylalanine  via Diffusion, periplasmatic | L-phenylalanine [periplasm] <-> L-phenylalanine [cytosol] | several | - | - | -
3-(3-Hydroxyphenyl)Propionate Glucuronide diffusion extracellular to periplasm | 3-(3-Hydroxyphenyl)Propionate Glucuronide [extracellular space] <-> 3-(3-Hydroxyphenyl)Propionate Glucuronide [periplasm] | several | - | - | -
Glucuronate transport in via proton symport 3-(3-Hydroxyphenyl)Propionate Glucuronide, periplasmatic | proton [periplasm] + 3-(3-Hydroxyphenyl)Propionate Glucuronide [periplasm] -> proton [cytosol] + 3-(3-Hydroxyphenyl)Propionate Glucuronide [cytosol] | several | - | - | -
beta-glucuronidase reaction product export 3-(3-hydroxyphenyl)propionate, periplasmatic | p-hydroxyphenylpropionic acid [cytosol] -> p-hydroxyphenylpropionic acid [periplasm] | several | - | - | -
p-hydroxyphenylpropionic acid diffusion extracellular to periplasm | p-hydroxyphenylpropionic acid [extracellular space] <-> p-hydroxyphenylpropionic acid [periplasm] | several | - | - | -
Phenacetin Glucuronide diffusion extracellular to periplasm | Phenacetin Glucuronide [extracellular space] <-> Phenacetin Glucuronide [periplasm] | several | - | - | -
Glucuronate transport in via proton symport Phenacetin Glucuronide, periplasmatic | proton [periplasm] + Phenacetin Glucuronide [periplasm] -> proton [cytosol] + Phenacetin Glucuronide [cytosol] | several | - | - | -
Pimelate diffusion extracellular to periplasm | Pimelate [extracellular space] <-> Pimelate [periplasm] | several | - | - | -
pimelate transport via diffusion, reversible, periplasmatic | Pimelate [periplasm] <-> Pimelate [cytosol] | several | - | - | -
phosphate transport via ABC system, periplasmatic | ATP [cytosol] + Water [cytosol] + hydrogenphosphate [periplasm] -> ADP [cytosol] + proton [cytosol] + 2 hydrogenphosphate [cytosol] | several | - | - | -
PIt6b irreversible, periplasmatic | proton [periplasm] + hydrogenphosphate [periplasm] -> proton [cytosol] + hydrogenphosphate [cytosol] | several | - | - | -
PIt7ir, periplasmatic | 3 Sodium [periplasm] + hydrogenphosphate [periplasm] -> 3 Sodium [cytosol] + hydrogenphosphate [cytosol] | several | - | - | -
hydrogenphosphate diffusion extracellular to periplasm | hydrogenphosphate [extracellular space] <-> hydrogenphosphate [periplasm] | several | - | - | -
(R)-Pantothenate diffusion extracellular to periplasm | (R)-Pantothenate [extracellular space] <-> (R)-Pantothenate [periplasm] | several | - | - | -
Pantothenate sodium symporter, periplasmatic | Sodium [periplasm] + (R)-Pantothenate [periplasm] -> Sodium [cytosol] + (R)-Pantothenate [cytosol] | several | - | - | -
Propionate transport via proton symport reversible, periplasmatic | proton [cytosol] + Propionate [cytosol] <-> proton [periplasm] + Propionate [periplasm] | several | - | - | -
propionate diffusion extracellular to periplasm | Propionate [extracellular space] <-> Propionate [periplasm] | several | - | - | -
Diphosphate exporter, periplasmatic | Diphosphate [cytosol] -> Diphosphate [periplasm] | several | - | - | -
Diphosphate diffusion extracellular to periplasm | Diphosphate [extracellular space] <-> Diphosphate [periplasm] | several | - | - | -
Phenylpropanoate diffusion extracellular to periplasm | Phenylpropanoate [extracellular space] <-> Phenylpropanoate [periplasm] | several | - | - | -
3-phenylpropionate transport via proton symport, reversible, periplasmatic | proton [periplasm] + Phenylpropanoate [periplasm] <-> proton [cytosol] + Phenylpropanoate [cytosol] | several | - | - | -
Probenecid Acyl Beta-D-Glucuronide diffusion extracellular to periplasm | Probenecid Acyl Beta-D-Glucuronide [extracellular space] <-> Probenecid Acyl Beta-D-Glucuronide [periplasm] | several | - | - | -
Glucuronate transport in via proton symport Probenecid Acyl Beta-D-Glucuronide, periplasmatic | proton [periplasm] + Probenecid Acyl Beta-D-Glucuronide [periplasm] -> proton [cytosol] + Probenecid Acyl Beta-D-Glucuronide [cytosol] | several | - | - | -
beta-glucuronidase reaction product export Probenecid, periplasmatic | Probenecid [cytosol] -> Probenecid [periplasm] | several | - | - | -
Probenecid diffusion extracellular to periplasm | Probenecid [extracellular space] <-> Probenecid [periplasm] | several | - | - | -
Prontosil Glucuronide diffusion extracellular to periplasm | Prontosil Glucuronide [extracellular space] <-> Prontosil Glucuronide [periplasm] | several | - | - | -
Glucuronate transport in via proton symport Prontosil Glucuronide, periplasmatic | proton [periplasm] + Prontosil Glucuronide [periplasm] -> proton [cytosol] + Prontosil Glucuronide [cytosol] | several | - | - | -
beta-glucuronidase reaction product export Prontosil, periplasmatic | Prontosil [cytosol] -> Prontosil [periplasm] | several | - | - | -
Prontosil diffusion extracellular to periplasm | Prontosil [extracellular space] <-> Prontosil [periplasm] | several | - | - | -
Propranolol Glucuronide diffusion extracellular to periplasm | Propranolol Glucuronide [extracellular space] <-> Propranolol Glucuronide [periplasm] | several | - | - | -
Glucuronate transport in via proton symport Propranolol Glucuronide, periplasmatic | proton [periplasm] + Propranolol Glucuronide [periplasm] -> proton [cytosol] + Propranolol Glucuronide [cytosol] | several | - | - | -
beta-glucuronidase reaction product export Propranolol, periplasmatic | Propranolol [cytosol] -> Propranolol [periplasm] | several | - | - | -
Propranolol diffusion extracellular to periplasm | Propranolol [extracellular space] <-> Propranolol [periplasm] | several | - | - | -
L-proline diffusion extracellular to periplasm | L-proline [extracellular space] <-> L-proline [periplasm] | several | - | - | -
Transport of Proline via Pat4, periplasmatic | L-proline [periplasm] <-> L-proline [cytosol] | several | - | - | -
L-proline transport via ABC system, periplasmatic | ATP [cytosol] + Water [cytosol] + L-proline [periplasm] -> ADP [cytosol] + proton [cytosol] + hydrogenphosphate [cytosol] + L-proline [cytosol] | several | - | - | -
L proline transport in via proton symport, periplasmatic | proton [periplasm] + L-proline [periplasm] -> proton [cytosol] + L-proline [cytosol] | several | - | - | -
Na+/Proline-L Symporter, periplasmatic | Sodium [periplasm] + L-proline [periplasm] -> Sodium [cytosol] + L-proline [cytosol] | several | - | - | -
Paroxetine Mii Glucuronide diffusion extracellular to periplasm | Paroxetine Mii Glucuronide [extracellular space] <-> Paroxetine Mii Glucuronide [periplasm] | several | - | - | -
Glucuronate transport in via proton symport Paroxetine Mii Glucuronide, periplasmatic | proton [periplasm] + Paroxetine Mii Glucuronide [periplasm] -> proton [cytosol] + Paroxetine Mii Glucuronide [cytosol] | several | - | - | -
beta-glucuronidase reaction product export Paroxetine Mii, periplasmatic | Paroxetine Mii [cytosol] -> Paroxetine Mii [periplasm] | several | - | - | -
Paroxetine Mii diffusion extracellular to periplasm | Paroxetine Mii [extracellular space] <-> Paroxetine Mii [periplasm] | several | - | - | -
Paroxetine Mi Glucuronide diffusion extracellular to periplasm | Paroxetine Mi Glucuronide [extracellular space] <-> Paroxetine Mi Glucuronide [periplasm] | several | - | - | -
Glucuronate transport in via proton symport Paroxetine Mi Glucuronide, periplasmatic | proton [periplasm] + Paroxetine Mi Glucuronide [periplasm] -> proton [cytosol] + Paroxetine Mi Glucuronide [cytosol] | several | - | - | -
beta-glucuronidase reaction product export Paroxetine Mi, periplasmatic | Paroxetine Mi [cytosol] -> Paroxetine Mi [periplasm] | several | - | - | -
Paroxetine Mi diffusion extracellular to periplasm | Paroxetine Mi [extracellular space] <-> Paroxetine Mi [periplasm] | several | - | - | -
pitavastatin-glucuronide diffusion extracellular to periplasm | pitavastatin-glucuronide [extracellular space] <-> pitavastatin-glucuronide [periplasm] | several | - | - | -
Glucuronate transport in via proton symport pitavastatin-glucuronide, periplasmatic | proton [periplasm] + pitavastatin-glucuronide [periplasm] -> proton [cytosol] + pitavastatin-glucuronide [cytosol] | several | - | - | -
beta-glucuronidase reaction product export pitavastatin, periplasmatic | pitavastatin [cytosol] -> pitavastatin [periplasm] | several | - | - | -
pitavastatin diffusion extracellular to periplasm | pitavastatin [extracellular space] <-> pitavastatin [periplasm] | several | - | - | -
pravastatin glucuronide diffusion extracellular to periplasm | pravastatin glucuronide [extracellular space] <-> pravastatin glucuronide [periplasm] | several | - | - | -
Glucuronate transport in via proton symport pravastatin glucuronide, periplasmatic | proton [periplasm] + pravastatin glucuronide [periplasm] -> proton [cytosol] + pravastatin glucuronide [cytosol] | several | - | - | -
beta-glucuronidase reaction product export pravastatin, periplasmatic | pravastatin [cytosol] -> pravastatin [periplasm] | several | - | - | -
pravastatin diffusion extracellular to periplasm | pravastatin [extracellular space] <-> pravastatin [periplasm] | several | - | - | -
Pyridoxamine diffusion extracellular to periplasm | Pyridoxamine [extracellular space] <-> Pyridoxamine [periplasm] | several | - | - | -
Pyridoxamine transport via ECF transporter, periplasmatic | ATP [cytosol] + Water [cytosol] + Pyridoxamine [periplasm] -> ADP [cytosol] + proton [cytosol] + hydrogenphosphate [cytosol] + Pyridoxamine [cytosol] | several | - | - | -
Pyridoxine diffusion extracellular to periplasm | Pyridoxine [extracellular space] <-> Pyridoxine [periplasm] | several | - | - | -
Pyridoxine transport via ECF transporter, periplasmatic | ATP [cytosol] + Water [cytosol] + Pyridoxine [periplasm] -> ADP [cytosol] + proton [cytosol] + hydrogenphosphate [cytosol] + Pyridoxine [cytosol] | several | - | - | -
Pyridoxal diffusion extracellular to periplasm | Pyridoxal [extracellular space] <-> Pyridoxal [periplasm] | several | - | - | -
Pyridoxal transport via ECF transporter, periplasmatic | ATP [cytosol] + Water [cytosol] + Pyridoxal [periplasm] -> ADP [cytosol] + proton [cytosol] + hydrogenphosphate [cytosol] + Pyridoxal [cytosol] | several | - | - | -
Lactam N-Glucuronide Of R406 diffusion extracellular to periplasm | Lactam N-Glucuronide Of R406 [extracellular space] <-> Lactam N-Glucuronide Of R406 [periplasm] | several | - | - | -
Glucuronate transport in via proton symport Lactam N-Glucuronide Of R406, periplasmatic | proton [periplasm] + Lactam N-Glucuronide Of R406 [periplasm] -> proton [cytosol] + Lactam N-Glucuronide Of R406 [cytosol] | several | - | - | -
beta-glucuronidase reaction product export R406, periplasmatic | R406 [cytosol] -> R406 [periplasm] | several | - | - | -
R406 diffusion extracellular to periplasm | R406 [extracellular space] <-> R406 [periplasm] | several | - | - | -
Glucuronide R529 diffusion extracellular to periplasm | Glucuronide R529 [extracellular space] <-> Glucuronide R529 [periplasm] | several | - | - | -
Glucuronate transport in via proton symport Glucuronide R529, periplasmatic | proton [periplasm] + Glucuronide R529 [periplasm] -> proton [cytosol] + Glucuronide R529 [cytosol] | several | - | - | -
beta-glucuronidase reaction product export R529, periplasmatic | R529 [cytosol] -> R529 [periplasm] | several | - | - | -
R529 diffusion extracellular to periplasm | R529 [extracellular space] <-> R529 [periplasm] | several | - | - | -
R788 (Fostamatinib) diffusion extracellular to periplasm | R788 (Fostamatinib) [extracellular space] <-> R788 (Fostamatinib) [periplasm] | several | - | - | -
regorafenib-N-?î?Ö-glucuronide diffusion extracellular to periplasm | regorafenib-N-ß-glucuronide [extracellular space] <-> regorafenib-N-ß-glucuronide [periplasm] | several | - | - | -
Glucuronate transport in via proton symport regorafenib-glucuronide, periplasmatic | proton [periplasm] + regorafenib-N-ß-glucuronide [periplasm] -> proton [cytosol] + regorafenib-N-ß-glucuronide [cytosol] | several | - | - | -
beta-glucuronidase reaction product export regorafenib, periplasmatic | Regorafenib [cytosol] -> Regorafenib [periplasm] | several | - | - | -
Regorafenib diffusion extracellular to periplasm | Regorafenib [extracellular space] <-> Regorafenib [periplasm] | several | - | - | -
Repaglinide Acyl-Beta-D-Glucuronide diffusion extracellular to periplasm | Repaglinide Acyl-Beta-D-Glucuronide [extracellular space] <-> Repaglinide Acyl-Beta-D-Glucuronide [periplasm] | several | - | - | -
Glucuronate transport in via proton symport Repaglinide Acyl-Beta-D-Glucuronide, periplasmatic | proton [periplasm] + Repaglinide Acyl-Beta-D-Glucuronide [periplasm] -> proton [cytosol] + Repaglinide Acyl-Beta-D-Glucuronide [cytosol] | several | - | - | -
beta-glucuronidase reaction product export Repaglinide, periplasmatic | Repaglinide [cytosol] -> Repaglinide [periplasm] | several | - | - | -
Repaglinide diffusion extracellular to periplasm | Repaglinide [extracellular space] <-> Repaglinide [periplasm] | several | - | - | -
Riboflavin diffusion extracellular to periplasm | Riboflavin [extracellular space] <-> Riboflavin [periplasm] | several | - | - | -
riboflavin transport in via proton symport reversible, periplasmatic | proton [periplasm] + Riboflavin [periplasm] <-> proton [cytosol] + Riboflavin [cytosol] | several | - | - | -
D-ribose diffusion extracellular to periplasm | D-ribose [extracellular space] <-> D-ribose [periplasm] | several | - | - | -
D-ribose transport via ABC system, periplasmatic | ATP [cytosol] + Water [cytosol] + D-ribose [periplasm] -> ADP [cytosol] + proton [cytosol] + hydrogenphosphate [cytosol] + D-ribose [cytosol] | several | 3.6.3.17 | - | -
D-ribose transport out via ABC system, periplasmatic | ATP [cytosol] + Water [cytosol] + D-ribose [cytosol] -> ADP [cytosol] + proton [cytosol] + hydrogenphosphate [cytosol] + D-ribose [periplasm] | several | - | - | -
L-Rhamnose diffusion extracellular to periplasm | L-Rhamnose [extracellular space] <-> L-Rhamnose [periplasm] | several | - | - | -
L-rhamnose transport via proton symport, periplasmatic | proton [periplasm] + L-Rhamnose [periplasm] <-> proton [cytosol] + L-Rhamnose [cytosol] | several | - | - | -
SKF 104557 Carbamyl Glucuronide diffusion extracellular to periplasm | SKF 104557 Carbamyl Glucuronide [extracellular space] <-> SKF 104557 Carbamyl Glucuronide [periplasm] | several | - | - | -
Glucuronate transport in via proton symport SKF 104557 Carbamyl Glucuronide, periplasmatic | proton [periplasm] + SKF 104557 Carbamyl Glucuronide [periplasm] -> proton [cytosol] + SKF 104557 Carbamyl Glucuronide [cytosol] | several | - | - | -
beta-glucuronidase reaction product export SKF 104557  (N-Despropyl Ropinirole), periplasmatic | SKF 104557 (N-Despropyl Ropinirole) [cytosol] -> SKF 104557 (N-Despropyl Ropinirole) [periplasm] | several | - | - | -
SKF 104557  (N-Despropyl Ropinirole) diffusion extracellular to periplasm | SKF 104557 (N-Despropyl Ropinirole) [extracellular space] <-> SKF 104557 (N-Despropyl Ropinirole) [periplasm] | several | - | - | -
SKF 96990 Glucuronide diffusion extracellular to periplasm | SKF 96990 Glucuronide [extracellular space] <-> SKF 96990 Glucuronide [periplasm] | several | - | - | -
Glucuronate transport in via proton symport SKF 96990 Glucuronide, periplasmatic | proton [periplasm] + SKF 96990 Glucuronide [periplasm] -> proton [cytosol] + SKF 96990 Glucuronide [cytosol] | several | - | - | -
beta-glucuronidase reaction product export SKF 96990, periplasmatic | SKF 96990 [cytosol] -> SKF 96990 [periplasm] | several | - | - | -
SKF 96990 diffusion extracellular to periplasm | SKF 96990 [extracellular space] <-> SKF 96990 [periplasm] | several | - | - | -
SKF 89124 Glucuronide diffusion extracellular to periplasm | SKF 89124 Glucuronide [extracellular space] <-> SKF 89124 Glucuronide [periplasm] | several | - | - | -
Glucuronate transport in via proton symport SKF 89124 Glucuronide, periplasmatic | proton [periplasm] + SKF 89124 Glucuronide [periplasm] -> proton [cytosol] + SKF 89124 Glucuronide [cytosol] | several | - | - | -
beta-glucuronidase reaction product export Hydroxy Ropinirole, periplasmatic | Hydroxy Ropinirole [cytosol] -> Hydroxy Ropinirole [periplasm] | several | - | - | -
Hydroxy Ropinirole diffusion extracellular to periplasm | Hydroxy Ropinirole [extracellular space] <-> Hydroxy Ropinirole [periplasm] | several | - | - | -
rosuvastatin-glucuronide diffusion extracellular to periplasm | rosuvastatin-glucuronide [extracellular space] <-> rosuvastatin-glucuronide [periplasm] | several | - | - | -
Glucuronate transport in via proton symport rosuvastatin-glucuronide, periplasmatic | proton [periplasm] + rosuvastatin-glucuronide [periplasm] -> proton [cytosol] + rosuvastatin-glucuronide [cytosol] | several | - | - | -
beta-glucuronidase reaction product export rosuvastatin, periplasmatic | rosuvastatin [cytosol] -> rosuvastatin [periplasm] | several | - | - | -
rosuvastatin diffusion extracellular to periplasm | rosuvastatin [extracellular space] <-> rosuvastatin [periplasm] | several | - | - | -
R-6-Hydroxywarfarin Glucuronate diffusion extracellular to periplasm | R-6-Hydroxywarfarin Glucuronate [extracellular space] <-> R-6-Hydroxywarfarin Glucuronate [periplasm] | several | - | - | -
Glucuronate transport in via proton symport R-6-Hydroxywarfarin Glucuronate, periplasmatic | R-6-Hydroxywarfarin Glucuronate [periplasm] + proton [periplasm] -> R-6-Hydroxywarfarin Glucuronate [cytosol] + proton [cytosol] | several | - | - | -
beta-glucuronidase reaction product export R-6-Hydroxywarfarin, periplasmatic | R-6-Hydroxywarfarin [cytosol] -> R-6-Hydroxywarfarin [periplasm] | several | - | - | -
R-6-Hydroxywarfarin diffusion extracellular to periplasm | R-6-Hydroxywarfarin [extracellular space] <-> R-6-Hydroxywarfarin [periplasm] | several | - | - | -
R-7-Hydroxy Warfarin Glucuronate diffusion extracellular to periplasm | R-7-Hydroxy Warfarin Glucuronate [extracellular space] <-> R-7-Hydroxy Warfarin Glucuronate [periplasm] | several | - | - | -
Glucuronate transport in via proton symport R-7-Hydroxy Warfarin Glucuronate, periplasmatic | R-7-Hydroxy Warfarin Glucuronate [periplasm] + proton [periplasm] -> R-7-Hydroxy Warfarin Glucuronate [cytosol] + proton [cytosol] | several | - | - | -
beta-glucuronidase reaction product export R-7-Hydroxywarfarin, periplasmatic | R-7-Hydroxywarfarin [cytosol] -> R-7-Hydroxywarfarin [periplasm] | several | - | - | -
R-7-Hydroxywarfarin diffusion extracellular to periplasm | R-7-Hydroxywarfarin [extracellular space] <-> R-7-Hydroxywarfarin [periplasm] | several | - | - | -
R-8-Hydroxywarfarin Glucuronate diffusion extracellular to periplasm | R-8-Hydroxywarfarin Glucuronate [extracellular space] <-> R-8-Hydroxywarfarin Glucuronate [periplasm] | several | - | - | -
Glucuronate transport in via proton symport R-8-Hydroxywarfarin Glucuronate, periplasmatic | R-8-Hydroxywarfarin Glucuronate [periplasm] + proton [periplasm] -> R-8-Hydroxywarfarin Glucuronate [cytosol] + proton [cytosol] | several | - | - | -
beta-glucuronidase reaction product export R-8-Hydroxywarfarin, periplasmatic | R-8-Hydroxywarfarin [cytosol] -> R-8-Hydroxywarfarin [periplasm] | several | - | - | -
R-8-Hydroxywarfarin diffusion extracellular to periplasm | R-8-Hydroxywarfarin [extracellular space] <-> R-8-Hydroxywarfarin [periplasm] | several | - | - | -
Salicin diffusion extracellular to periplasm | Salicin [extracellular space] <-> Salicin [periplasm] | several | - | - | -
salicin transport via PEP:Pyr PTS, periplasmatic | Phosphoenolpyruvate [cytosol] + Salicin [periplasm] -> Pyruvate [cytosol] + Salicin 6-phosphate [cytosol] | several | - | - | -
D-glucitol diffusion extracellular to periplasm | D-glucitol [extracellular space] <-> D-glucitol [periplasm] | several | - | - | -
D sorbitol transport via PEPPyr PTS, periplasmatic | Phosphoenolpyruvate [cytosol] + D-glucitol [periplasm] -> Pyruvate [cytosol] + D-Sorbitol 6-phosphate [cytosol] | several | - | - | -
beta-glucuronidase reaction product export Sb-611855 (Intermediate Of M3), periplasmatic | Sb-611855 (Intermediate Of M3) [cytosol] -> Sb-611855 (Intermediate Of M3) [periplasm] | several | - | - | -
Sb-611855 (Intermediate Of M3) diffusion extracellular to periplasm | Sb-611855 (Intermediate Of M3) [extracellular space] <-> Sb-611855 (Intermediate Of M3) [periplasm] | several | - | - | -
beta-glucuronidase reaction product export Sb_Y (Intermediate Of M4), periplasmatic | Sb_Y (Intermediate Of M4) [cytosol] -> Sb_Y (Intermediate Of M4) [periplasm] | several | - | - | -
Sb_Y (Intermediate Of M4) diffusion extracellular to periplasm | Sb_Y (Intermediate Of M4) [extracellular space] <-> Sb_Y (Intermediate Of M4) [periplasm] | several | - | - | -
SCH 488128 diffusion extracellular to periplasm | SCH 488128 [extracellular space] <-> SCH 488128 [periplasm] | several | - | - | -
Glucuronate transport in via proton symport SCH 488128, periplasmatic | proton [periplasm] + SCH 488128 [periplasm] -> proton [cytosol] + SCH 488128 [cytosol] | several | - | - | -
SCH 57871 Glucuronide diffusion extracellular to periplasm | SCH 57871 Glucuronide [extracellular space] <-> SCH 57871 Glucuronide [periplasm] | several | - | - | -
Glucuronate transport in via proton symport SCH 57871 Glucuronide, periplasmatic | proton [periplasm] + SCH 57871 Glucuronide [periplasm] -> proton [cytosol] + SCH 57871 Glucuronide [cytosol] | several | - | - | -
beta-glucuronidase reaction product export SCH 57871, periplasmatic | SCH 57871 [cytosol] -> SCH 57871 [periplasm] | several | - | - | -
SCH 57871 diffusion extracellular to periplasm | SCH 57871 [extracellular space] <-> SCH 57871 [periplasm] | several | - | - | -